SRR9222294.asm1 (Gibbons-Lab/2021_microbiome_course_data): Alternate Carbon and Nitrogen source, Amines and Polyamines Metabolism
Organism: an organism or community that the file does not name
8 reactions and 2 genes.
The model file names no subsystems; reactions are grouped by the subsystem or pathway that their identifiers have in BiGG, VMH, KEGG or MetaCyc, so a group may be only a fragment of its pathway.

reaction | equation | compartment | EC | gene rule | PMID
CHOLINE-SULFATASE-RXN | Choline sulfate + H2O -> Choline + H+ + Sulfate | cytosol | 3.1.6.6 | k79_24_5 | -
Creatinase | Creatine cytosol + H2O -> Sarcosine + Urea | cytosol | - | k79_24_34 | -
Dimethylglycine dehydrogenase | N,N-Dimethylglycine + H2O + Nicotinamide adenine dinucleotide <-> Formaldehyde + H+ + Nicotinamide adenine dinucleotide - reduced + Sarcosine | cytosol | - | - | -
Carnitine 3 dehydrogenase | L-Carnitine + Nicotinamide adenine dinucleotide -> 3 dehydrocarnitine + H+ + Nicotinamide adenine dinucleotide - reduced | cytosol | - | - | -
3 oxoacid CoA transferase  Succinyl CoA dehydrocarnitine | 3 dehydrocarnitine + Succinyl-CoA -> 3 dehydrocarnitine coenzyme A + Succinate | cytosol | - | - | -
Glycine betaine CoA C acetyltransferase | Coenzyme A + 3 dehydrocarnitine coenzyme A <-> Acetyl-CoA + Glycine betaine coenzyme A | cytosol | - | - | -
Glycine betaine CoA thioesterase | Glycine betaine coenzyme A + H2O -> Coenzyme A + Glycine betaine + H+ | cytosol | - | - | -
Glycine betaine demethylase | Glycine betaine + H2O + O2 -> N,N-Dimethylglycine + Formaldehyde + Hydrogen peroxide | cytosol | - | - | -